One subsystem of AGORA2 Bacteroides pyogenes JCM 10003, a genome-scale metabolic model of Bacteroides pyogenes JCM 10003, version 2.01: 9 reactions and 10 genes.

1. aspartate carbamoyltransferase, EC 2.1.3.2
   L-aspartate + Carbamoyl phosphate => N-Carbamoyl-L-aspartate + proton + hydrogenphosphate  (cytosol)
   Genes: JCM10003_RS05525 or JCM10003_RS05520

2. Dihydroorotase, EC 3.5.2.3
   (S)-dihydroorotate + Water <=> N-Carbamoyl-L-aspartate + proton  (cytosol)
   Genes: JCM10003_RS05855

3. dihydoorotic acid dehydrogenase (quinone8), EC 1.3.5.2
   (S)-dihydroorotate + Ubiquinone-8 => Orotate + Ubiquinol-8  (cytosol)
   Genes: unknown gene and JCM10003_RS08270

4. dihydroorotic acid (menaquinone-8), EC 1.3.5.2
   (S)-dihydroorotate + Menaquinone 8 => Menaquinol 8 + Orotate  (cytosol)
   Genes: unknown gene and JCM10003_RS08270

5. Orotidine-5-Phosphate Decarboxylase, EC 4.1.1.23
   proton + Orotidine 5-phosphate => Carbon dioxide + UMP  (cytosol)
   Genes: JCM10003_RS10985

6. Uridine Kinase (ATP:Uridine), EC 2.7.1.213, 2.7.1.48
   ATP + Uridine => ADP + proton + UMP  (cytosol)
   Genes: JCM10003_RS09685 or JCM10003_RS11320

7. uridine kinase (GTP:Uridine), EC 2.7.1.48
   GTP + Uridine => GDP + proton + UMP  (cytosol)
   Genes: JCM10003_RS09685 or JCM10003_RS11320

8. uridine kinase (ITP:Uridine), EC 2.7.1.48
   ITP(3-) + Uridine => proton + IDP(3-) + UMP  (cytosol)
   Genes: JCM10003_RS09685 or JCM10003_RS11320

9. yUMP synthetase, EC 4.2.1.70
   alpha-D-Ribose 5-phosphate + uracil <=> Water + Pseudouridine 5-phosphate  (cytosol)
   Genes: (JCM10003_RS10465 and JCM10003_RS04515) or (JCM10003_RS09040 and unknown genes

Genes: JCM10003_RS05525, JCM10003_RS05520, JCM10003_RS08270, JCM10003_RS05855, JCM10003_RS10985, JCM10003_RS09685, JCM10003_RS11320, JCM10003_RS10465, JCM10003_RS04515, JCM10003_RS09040

Subsystem: Pyrimidine synthesis